One subsystem of Lactobacillus johnsonii NCC 533 (Tjmoutinho/Lactobacillus), a genome-scale metabolic model of Lactobacillus johnsonii NCC 533: 6 reactions and 2 genes.
The model file names no subsystems; reactions are grouped by the subsystem or pathway that their identifiers have in BiGG, VMH, KEGG or MetaCyc, so a group may be only a fragment of its pathway.

1. chenodeoxycholoyltaurine amidohydrolase, EC 3.5.1.24, 3.5.1.74
   H2O + Taurochenodeoxycholate <-> Taurine + Chenodiol  (cytosol)
   Genes: 257314_._6_._peg_._1545

2. Taurocholate amidohydrolase, EC 3.5.1.24
   H2O + Taurocholate <-> Taurine + Cholate  (cytosol)
   Genes: 257314_._6_._peg_._1545

3. Glycocholate amidohydrolase, EC 3.5.1.24
   H2O + Glycocholate <-> Glycine + Cholate  (cytosol)
   Genes: 257314_._6_._peg_._1545

4. Glycochenodeoxycholate amidohydrolase, EC 3.5.1.24
   H2O + Glycochenodeoxycholate <-> Glycine + Chenodiol  (cytosol)
   Genes: 257314_._6_._peg_._1545

5. 3alpha,7alpha,12alpha-trihydroxy-5beta-cholanoyl-CoA:propanoyl-CoA C-acyltransferase, EC 2.3.1.176
   Propionyl-CoA + Choloyl-CoA <-> CoA + 3alpha,7alpha,12alpha-Trihydroxy-5beta-24-oxocholestanoyl-CoA  (cytosol)
   Genes: 257314_._6_._peg_._1035

6. Propanoyl-CoA:acetyl-CoA C-acyltransferase, EC 2.3.1.176
   Propionyl-CoA + Chenodeoxycholoyl-CoA <-> CoA + 3alpha,7alpha-Dihydroxy-5beta-24-oxocholestanoyl-CoA  (cytosol)
   Genes: 257314_._6_._peg_._1035

Subsystem: Primary bile acid biosynthesis